Methionine Biosynthesis in Pseudomonas fluorescens
Subsystem of Pseudomonas_fluorescens_PfO-1_SEED_model (yw595/SEED), a genome-scale metabolic model of Pseudomonas fluorescens. It holds 18 reactions and 17 genes.

reaction | equation | compartment | EC | gene rule | PMID
5-methyltetrahydrofolate:NAD+ oxidoreductase | NAD + 5-Methyltetrahydrofolate ⇌ NADH + H+ + 5-10-Methylenetetrahydrofolate | cytosol | 1.5.1.20 | peg.4862 | -
5-methyltetrahydrofolate:NADP+ oxidoreductase | NADP + 5-Methyltetrahydrofolate ⇌ NADPH + H+ + 5-10-Methylenetetrahydrofolate | cytosol | 1.5.1.20 | peg.4862 | -
L-Homoserine:NADP+ oxidoreductase | NADP + L-Homoserine ⇌ NADPH + H+ + L-Aspartate4-semialdehyde | cytosol | 1.1.1.3 | peg.1084 | -
serine O-acetyltransferase | Acetyl-CoA + L-Serine → CoA + O-Acetyl-L-serine | cytosol | 2.3.1.30 | (peg.4151) or (peg.440) | -
O3-Acetyl-L-serine acetate-lyase (adding hydrogen sulfide) | H2S + O-Acetyl-L-serine → Acetate + H+ + L-Cysteine | cytosol | 2.5.1.65 | (peg.503) or (peg.558) or (peg.4477) | -
O-Acetyl-L-homoserine acetate-lyase (adding methanethiol) | H2S2O3 + O-Acetyl-L-homoserine + trdrd ⇌ Acetate + Sulfite + Homocysteine + trdox | cytosol | 2.5.1.49 | peg.2222 | -
cysteine synthase (Thiosulfate) | H2S2O3 + O-Acetyl-L-serine + trdrd ⇌ Acetate + Sulfite + L-Cysteine + trdox | cytosol | 4.2.99.8 | peg.503 | -
L-Cysteine L-homocysteine-lyase (deaminating) | H2O + L-Cysteine → NH3 + Pyruvate + H2S | cytosol | 4.4.1.1 | peg.2648 | -
O-Acetyl-L-homoserine acetate-lyase (adding methanethiol) | H2S + O-Acetyl-L-homoserine → Acetate + H+ + Homocysteine | cytosol | 2.5.1.49 | peg.2222 | -
5-Methyltetrahydropteroyltri-L-glutamate:L-homocysteine | Homocysteine + 5-Methyltetrahydropteroyltri-L-glutamate ⇌ L-Methionine + Tetrahydropteroyltri-L-glutamate | cytosol | 2.1.1.14 | peg.5584 | -
ATP:L-methione S-adenosyltransferase | H2O + ATP + L-Methionine → Phosphate + PPi + S-Adenosyl-L-methionine | cytosol | 2.5.1.6 | peg.4769 | -
5-Methyltetrahydrofolate:L-homocysteine S-methyltransferase | Homocysteine + 5-Methyltetrahydrofolate ⇌ L-Methionine + Tetrahydrofolate | cytosol | 2.1.1.14 | peg.3648 | -
L-Serine hydro-lyase (adding homocysteine) | L-Serine + Homocysteine ⇌ H2O + Cystathionine | cytosol | 4.2.1.22 | peg.2647 | -
L-Cystathionine Lysteine-lyase (deaminating) | H2O + Cystathionine → NH3 + L-Cysteine + 2-Oxobutyrate | cytosol | 4.4.1.1 | peg.2648 | -
O-Succinyl-L-homoserine succinate-lyase (adding cysteine) | H2S + O-Succinyl-L-homoserine ⇌ Succinate + H+ + Homocysteine | cytosol | 2.5.1.48 | peg.2222 | -
S-Adenosyl-L-homocysteine hydrolase | H2O + S-Adenosyl-homocysteine ⇌ Homocysteine + Adenosine | cytosol | 3.3.1.1 | peg.4861 | -
ATP:L-homoserine O-phosphotransferase | ATP + L-Homoserine ⇌ ADP + O-Phospho-L-homoserine | cytosol | 2.7.1.39 | (peg.1859) or (peg.45) | -
Acetyl-CoA:L-homoserine O-acetyltransferase | Acetyl-CoA + L-Homoserine → CoA + O-Acetyl-L-homoserine | cytosol | 2.3.1.31 | peg.4990 | -

Genes: peg.2222, peg.4862, peg.5584, peg.1084, peg.4151, peg.440, peg.2648, peg.503, peg.558, peg.4477, peg.1859, peg.45, peg.4990, peg.4769, peg.2647, peg.4861, peg.3648